One subsystem of AGORA 1.03 Pseudobutyrivibrio ruminis AD2017, a genome-scale metabolic model of Pseudobutyrivibrio ruminis AD2017: 16 reactions and 17 genes.

- N(2)-acetyl-L-ornithine + 2-Oxoglutarate <-> 2-acetamido-5-oxopentanoate + L-glutamate(1-) in the cytosol. acetylornithine transaminase (EC 2.6.1.11), encoded by g.208698.CDS.860.
- ATP + L-glutamate(1-) -> ADP + L-Glutamate 5-phosphate in the cytosol. glutamate 5-kinase (EC 2.7.2.11), encoded by g.208698.CDS.834.
- L-Glutamate 5-phosphate + H+ + NADPH <-> L-Glutamate 5-semialdehyde + NADP+ + phosphate in the cytosol. Glutamate-5-semialdehyde dehydrogenase, reversible, encoded by g.208698.CDS.169.
- N(2)-acetyl-L-ornithine + L-glutamate(1-) <-> N-acetyl-L-glutamate(2-) + Ornithine in the cytosol. ornithine transacetylase (EC 2.3.1.35), encoded by g.208698.CDS.387.
- N-acetyl-L-glutamate(2-) + ATP -> N-acetyl-L-gamma-glutamyl phosphate(3-) + ADP in the cytosol. acetylglutamate kinase (EC 2.7.2.8), encoded by g.208698.CDS.651 or g.208698.CDS.651.
- L-argininium(1+) + H+ -> agmatinium(2+) + CO2 in the cytosol. arginine decarboxylase (EC 4.1.1.19), encoded by g.208698.CDS.2159 or g.208698.CDS.2470.
- agmatinium(2+) + H2O -> N-Carbamoylputrescine + Ammonium in the cytosol. Agmantine deiminase, encoded by g.208698.CDS.2134.
- H2O + 2 H+ + N-Carbamoylputrescine -> CO2 + Ammonium + Putrescine in the cytosol. N-Carbamoylputrescine amidase, encoded by g.208698.CDS.2173.
- ATP + CO2 + Ammonium -> ADP + Carbamoyl phosphate + 2 H+ in the cytosol. Carbamate kinase, encoded by g.208698.CDS.767.
- 2-Oxoglutarate + erythro-4-hydroxy-L-glutamate(1-) -> 4-hydroxy-2-oxoglutarate(2-) + L-glutamate(1-) in the cytosol. L-Erythro-4-Hydroxyglutamate:2-Oxoglutarate Aminotransferase (EC 2.6.1.23), encoded by g.208698.CDS.904 or g.208698.CDS.1872 or g.208698.CDS.2095.
- 4-hydroxy-2-oxoglutarate(2-) <-> glyoxylate + pyruvate in the cytosol. 2-dehydro-3-deoxy-phosphogluconate aldolase (EC 4.1.3.16, 4.1.3.42), encoded by (g.208698.CDS.1302 and g.208698.CDS.1302) or g.208698.CDS.1302.
- gamma-glutamyl-gamma-butyraldehyde + H2O + NADP+ <-> gamma-glutamyl-gamma aminobutyric acid + 2 H+ + NADPH in the cytosol. gamma-glutamyl-gamma aminobutyric acid dehydrogenase (EC 1.2.1.-), encoded by g.208698.CDS.914.
- gamma-glutamyl-gamma-butyraldehyde + H2O + NAD+ <-> gamma-glutamyl-gamma aminobutyric acid + 2 H+ + NADH in the cytosol. Gamma-glutamyl-gamma aminobutyric acid dehydrogenase, NAD, encoded by g.208698.CDS.914.
- 5-Methylthioadenosine + H2O -> 5-Methylthio-D-ribose + Adenine in the cytosol. methylthioadenosine nucleosidase (EC 3.2.2.16, 3.2.2.9), encoded by g.208698.CDS.2010 and g.208698.CDS.2010.
- NADP+ + L-proline <-> 1-Pyrroline-5-carboxylate + 2 H+ + NADPH in the cytosol. L-ProlineNADP+ 5-oxidoreductase, encoded by g.208698.CDS.329.
- NAD+ + L-proline -> 1-Pyrroline-5-carboxylate + 2 H+ + NADH in the cytosol. L-ProlineNAD+ 5-Oxidoreductase (EC 1.5.1.2, 1.5.99.8), encoded by g.208698.CDS.329.

Genes: g.208698.CDS.651, g.208698.CDS.860, g.208698.CDS.2134, g.208698.CDS.2159, g.208698.CDS.2470, g.208698.CDS.767, g.208698.CDS.1302, g.208698.CDS.904, g.208698.CDS.1872, g.208698.CDS.2095, g.208698.CDS.169, g.208698.CDS.914, g.208698.CDS.834, g.208698.CDS.2010, g.208698.CDS.2173, g.208698.CDS.387, g.208698.CDS.329

Subsystem: Arginine and proline metabolism